Plant polysaccharide degradation in Vibrio mimicus VM223
Subsystem of AGORA2 Vibrio mimicus VM223, a genome-scale metabolic model of Vibrio mimicus VM223, version 2.01. It holds 5 reactions and 5 genes.

1. UDP-apiose:apigenin 7-O-beta-D-glucoside 2-O-beta-D-apiofuranosyltransferase
   Apigenin 7-O-beta-D-glucoside + UDP-apiose <-> Apigenin 7-O-[beta-D-apiosyl-(1->2)-beta-D-glucoside] + proton + UDP  (cytosol)
   Genes: VMA_RS10060

2. a-galactosidase (melibiose), EC 3.2.1.22
   Water + Melibiose -> D-Galactose + D-glucose  (cytosol)
   Genes: WP_000096971.1 or VMA_RS14840

3. a-galactosidase (stachyose), EC 3.2.1.22
   Water + Stachyose <-> D-Galactose + Raffinose  (cytosol)
   Genes: VMA_RS14840 or WP_000096971.1

4. Raffinose galactohydrolase, EC 3.2.1.22
   Water + Raffinose -> D-Galactose + Sucrose  (cytosol)
   Genes: WP_000096971.1 or VMA_RS14840

5. sucrose hydrolyzing enzyme, EC 3.2.1.26
   Water + Sucrose -> D-Fructose + D-glucose  (cytosol)
   Genes: VMA_RS14345 or WP_000999694.1